# Metabolic pathways - Azoarcus sp. DN11 (part 6 of 9)
KEGG pathway azd01100
Organism: Azoarcus sp. DN11 (Prokaryotes > Bacteria > Betaproteobacteria > Azoarcus)
Genes are placed on KEGG's reference pathway by orthology. The organism may not use every step.

## Methanofuran biosynthesis (module M00935, partly present)
Step 6: [5-(Aminomethyl)furan-3-yl]methyl diphosphate + gamma-Glutamyltyramine <=> (4-{4-[2-(gamma-L-Glutamylamino)ethyl]phenoxymethyl}furan-2-yl)methanamine. [5-(Aminomethyl)furan-3-yl]methyl diphosphate + gamma-Glutamyltyramine <=> (4-{4-[2-(gamma-L-Glutamylamino)ethyl]phenoxymethyl}furan-2-yl)methanamine + Diphosphate (R11040, EC 2.5.1.131). Catalysed by (4-(4-[2-(gamma-L-glutamylamino)ethyl]phenoxymethyl)furan-2-yl)methanamine synthase: CDA09_11450.

## GABA (gamma-Aminobutyrate) shunt (module M00027, partly present)
Step 1: L-Glutamate <=> 4-Aminobutanoate. Reaction R00261. No gene is listed for this step.
Step 2: 4-Aminobutanoate <=> Succinate semialdehyde. 4-Aminobutanoate + 2-Oxoglutarate <=> Succinate semialdehyde + L-Glutamate (R01648, EC 2.6.1.19). Catalysed by 4-aminobutyrate aminotransferase / (S)-3-amino-2-methylpropionate transaminase / 5-aminovalerate transaminase: CDA09_10810.
Step 3: Succinate semialdehyde <=> Succinate. Succinate semialdehyde + NAD+ + H2O <=> Succinate + NADH + H+ (R00713, EC 1.2.1.16). Catalysed by succinate-semialdehyde dehydrogenase / glutarate-semialdehyde dehydrogenase: gabD. Alternatively: Succinate semialdehyde + NADP+ + H2O <=> Succinate + NADPH + H+ (R00714, EC 1.2.1.16, 1.2.1.79). Catalysed by succinate-semialdehyde dehydrogenase / glutarate-semialdehyde dehydrogenase: gabD.

## CMP-KDO biosynthesis, ribulose-5P => CMP-KDO (module M00063, partly present)
Step 1: D-Ribulose 5-phosphate <=> D-Arabinose 5-phosphate. D-Arabinose 5-phosphate <=> D-Ribulose 5-phosphate (R01530, EC 5.3.1.13). Catalysed by arabinose-5-phosphate isomerase: CDA09_04220.
Step 2: D-Arabinose 5-phosphate <=> 3-Deoxy-D-manno-octulosonate 8-phosphate. 3-Deoxy-D-manno-octulosonate 8-phosphate + Orthophosphate <=> Phosphoenolpyruvate + D-Arabinose 5-phosphate + H2O (R03254, EC 2.5.1.55). Catalysed by 2-dehydro-3-deoxyphosphooctonate aldolase (KDO 8-P synthase): CDA09_12430.
Step 3: 3-Deoxy-D-manno-octulosonate 8-phosphate <=> 3-Deoxy-D-manno-octulosonate. Reaction R03350. No gene is listed for this step.
Step 4: 3-Deoxy-D-manno-octulosonate <=> CMP-3-deoxy-D-manno-octulosonate. CTP + 3-Deoxy-D-manno-octulosonate <=> Diphosphate + CMP-3-deoxy-D-manno-octulosonate (R03351, EC 2.7.7.38). Catalysed by 3-deoxy-manno-octulosonate cytidylyltransferase (CMP-KDO synthetase): CDA09_05960.

## C1-unit interconversion, prokaryotes (module M00140, partly present)
Step 1: Tetrahydrofolate <=> 5,10-Methylenetetrahydrofolate. Reaction R00945 (glyA), as in step 4 of module M00975.
Step 2: 5,10-Methylenetetrahydrofolate <=> 5,10-Methenyltetrahydrofolate. 5,10-Methylenetetrahydrofolate + NADP+ <=> 5,10-Methenyltetrahydrofolate + NADPH (R01220, EC 1.5.1.5). Catalysed by methylenetetrahydrofolate dehydrogenase (NADP+) / methenyltetrahydrofolate cyclohydrolase: CDA09_06945, CDA09_11100.
Step 3: 5,10-Methenyltetrahydrofolate <=> 10-Formyltetrahydrofolate. 5,10-Methenyltetrahydrofolate + H2O <=> 10-Formyltetrahydrofolate + H+ (R01655, EC 3.5.4.9). Catalysed by methylenetetrahydrofolate dehydrogenase (NADP+) / methenyltetrahydrofolate cyclohydrolase: CDA09_06945, CDA09_11100.
Step 4: 10-Formyltetrahydrofolate <=> Tetrahydrofolate. Reaction R00943. No gene is listed for this step.

## Tyrosine degradation, tyrosine => homogentisate (module M00044, partly present)
Step 1: L-Tyrosine <=> 3-(4-Hydroxyphenyl)pyruvate. Reaction R00734 (CDA09_04295, CDA09_04700, CDA09_15350), as in step 3 of module M00025.
Step 2: 3-(4-Hydroxyphenyl)pyruvate <=> Homogentisate. Reaction R02521. No gene is listed for this step.
Step 3: Homogentisate <=> 4-Maleylacetoacetate. Reaction R02519. No gene is listed for this step.
Step 4: 4-Maleylacetoacetate <=> 4-Fumarylacetoacetate (R03181, EC 5.2.1.2). Catalysed by maleylacetoacetate isomerase: maiA (CDA09_10955).
Step 5: 4-Fumarylacetoacetate <=> Acetoacetate + Fumarate. Acetoacetate + Fumarate <=> 4-Fumarylacetoacetate + H2O (R01364, EC 3.7.1.2). Catalysed by fumarylacetoacetase: fahA (CDA09_10960); fumarylacetoacetate (FAA) hydrolase: CDA09_08835.

## Isoleucine biosynthesis, pyruvate => 2-oxobutanoate (module M00535, partly present)
Step 1: Pyruvate <=> (R)-2-Methylmalate. Reaction R07399. No gene is listed for this step.
Step 2: (R)-2-Methylmalate <=> 2-Methylmaleate. (R)-2-Methylmalate <=> 2-Methylmaleate + H2O (R03896, EC 4.2.1.35). Catalysed by 3-isopropylmalate/(R)-2-methylmalate dehydratase large subunit: leuC; 3-isopropylmalate/(R)-2-methylmalate dehydratase small subunit: leuD.
Step 3: 2-Methylmaleate <=> D-erythro-3-Methylmalate. 2-Methylmaleate + H2O <=> D-erythro-3-Methylmalate (R03898, EC 4.2.1.35). Catalysed by 3-isopropylmalate/(R)-2-methylmalate dehydratase large subunit: leuC; 3-isopropylmalate/(R)-2-methylmalate dehydratase small subunit: leuD.
Step 4: D-erythro-3-Methylmalate <=> 2-Oxobutanoate. 2-Oxobutanoate + CO2 + NADH + H+ <=> D-erythro-3-Methylmalate + NAD+ (R00994, EC 1.1.1.85). Catalysed by 3-isopropylmalate dehydrogenase: leuB.

## Guanine ribonucleotide degradation, GMP => Urate (module M00959, partly present)
Step 1: GMP <=> Guanosine. GMP + H2O <=> Guanosine + Orthophosphate (R01227, EC 3.1.3.5). Catalysed by 5'/3'-nucleotidase: CDA09_17425.
Step 2: Guanosine <=> Guanine. Guanosine + Orthophosphate <=> Guanine + alpha-D-Ribose 1-phosphate (R02147, EC 2.4.2.1). Catalysed by purine-nucleoside/S-methyl-5'-thioadenosine phosphorylase / adenosine deaminase: CDA09_16595; purine/pyrimidine-nucleoside phosphorylase: CDA09_06020.
Step 3: Guanine <=> Xanthine. Guanine + H2O <=> Xanthine + Ammonia (R01676, EC 3.5.4.3). Catalysed by guanine deaminase: guaD (CDA09_05680).
Step 4: Xanthine <=> Urate. Reaction R02103 or R02107. No gene is listed for this step.

## Thiamine salvage pathway, HMP/HET => TMP (module M00899, partly present)
Step 1: 5-(2-Hydroxyethyl)-4-methylthiazole <=> 4-Methyl-5-(2-phosphooxyethyl)thiazole. Reaction R04448. No gene is listed for this step.
Step 2: New starting compound: 4-Amino-5-hydroxymethyl-2-methylpyrimidine <=> 4-Amino-2-methyl-5-(phosphooxymethyl)pyrimidine. ATP + 4-Amino-5-hydroxymethyl-2-methylpyrimidine <=> ADP + 4-Amino-2-methyl-5-(phosphooxymethyl)pyrimidine (R03471, EC 2.7.1.49). Catalysed by hydroxymethylpyrimidine/phosphomethylpyrimidine kinase: thiD, CDA09_18695.
Step 3: 4-Amino-2-methyl-5-(phosphooxymethyl)pyrimidine <=> 4-Amino-5-hydroxymethyl-2-methylpyrimidine diphosphate. Reaction R04509 (thiD, CDA09_18695), as in step 7 of module M00127.
Step 4: 4-Amino-5-hydroxymethyl-2-methylpyrimidine diphosphate + 4-Methyl-5-(2-phosphooxyethyl)thiazole <=> Thiamin monophosphate. 4-Amino-5-hydroxymethyl-2-methylpyrimidine diphosphate + 4-Methyl-5-(2-phosphooxyethyl)thiazole <=> Diphosphate + Thiamin monophosphate (R03223, EC 2.5.1.3). Catalysed by thiamine-phosphate pyrophosphorylase: CDA09_18690.

## Dimethylsulfoniopropionate (DMSP) degradation, demethylation pathway, DMSP => methanethiol (module M00990, partly present)
Step 1: S,S-Dimethyl-beta-propiothetin <=> 3-(Methylthio)propanoate. Reaction R10333. No gene is listed for this step.
Step 2: 3-(Methylthio)propanoate <=> 3-(Methylthio)propanoyl-CoA. ATP + 3-(Methylthio)propanoate + CoA <=> AMP + Diphosphate + 3-(Methylthio)propanoyl-CoA (R10820, EC 6.2.1.44). Catalysed by 3-(methylthio)propionyl---CoA ligase: CDA09_05895, CDA09_20785.
Step 3: 3-(Methylthio)propanoyl-CoA <=> 3-(Methylthio)acryloyl-CoA. 3-(Methylthio)propanoyl-CoA + Acceptor <=> 3-(Methylthio)acryloyl-CoA + Reduced acceptor (R11130, EC 1.3.99.41). Catalysed by 3-(methylsulfanyl)propanoyl-CoA dehydrogenase: CDA09_12750, CDA09_14705.
Step 4: 3-(Methylthio)acryloyl-CoA <=> Methanethiol + Acetaldehyde. 3-(Methylthio)acryloyl-CoA + 2 H2O <=> Acetaldehyde + Methanethiol + CoA + CO2 (R10936, EC 4.2.1.155). Catalysed by (methylthio)acryloyl-CoA hydratase: CDA09_14720.

## Serine biosynthesis, glycerate-3P => serine (module M00020, partly present)
Step 1: 3-Phospho-D-glycerate <=> 3-Phosphonooxypyruvate. Reaction R01513. No gene is listed for this step.
Step 2: 3-Phosphonooxypyruvate <=> O-Phospho-L-serine. O-Phospho-L-serine + 2-Oxoglutarate <=> 3-Phosphonooxypyruvate + L-Glutamate (R04173, EC 2.6.1.52). Catalysed by phosphoserine aminotransferase: CDA09_04525, CDA09_17575.
Step 3: O-Phospho-L-serine <=> L-Serine. O-Phospho-L-serine + H2O <=> L-Serine + Orthophosphate (R00582, EC 3.1.3.3). Catalysed by phosphoserine phosphatase: serB (CDA09_07170); phosphoserine / homoserine phosphotransferase: CDA09_21250.

## C10-C20 isoprenoid biosynthesis, bacteria (module M00364, partly present)
Step 1: Dimethylallyl diphosphate + Isopentenyl diphosphate <=> Geranyl diphosphate. Dimethylallyl diphosphate + Isopentenyl diphosphate <=> Diphosphate + Geranyl diphosphate (R01658, EC 2.5.1.1). Catalysed by farnesyl diphosphate synthase: CDA09_03295.
Step 2: Geranyl diphosphate + Isopentenyl diphosphate <=> trans,trans-Farnesyl diphosphate. Geranyl diphosphate + Isopentenyl diphosphate <=> Diphosphate + trans,trans-Farnesyl diphosphate (R02003, EC 2.5.1.10). Catalysed by farnesyl diphosphate synthase: CDA09_03295.
Step 3: trans,trans-Farnesyl diphosphate + Isopentenyl diphosphate <=> Geranylgeranyl diphosphate. Reaction R02061. No gene is listed for this step.

## Propanoyl-CoA metabolism, propanoyl-CoA => succinyl-CoA (module M00741, partly present)
Step 1: Propanoyl-CoA <=> (S)-Methylmalonyl-CoA. ATP + Propanoyl-CoA + HCO3- <=> ADP + Orthophosphate + (S)-Methylmalonyl-CoA (R01859, EC 6.4.1.3). Catalysed by propionyl-CoA carboxylase alpha subunit: accC (CDA09_19905); propionyl-CoA carboxylase beta subunit: CDA09_19910.
Step 2: (S)-Methylmalonyl-CoA <=> (R)-Methylmalonyl-CoA. Reaction R02765. No gene is listed for this step.
Step 3: (R)-Methylmalonyl-CoA <=> Succinyl-CoA (R00833, EC 5.4.99.2). Catalysed by methylmalonyl-CoA mutase: CDA09_19920.

## GDP-DDmanHep biosynthesis, sedoheptulose-7P => GDP-DDmanHep (module M01028, partly present)
Step 1: Sedoheptulose 7-phosphate <=> D-glycero-alpha-D-manno-Heptose 7-phosphate (R09769, EC 5.3.1.28). Catalysed by D-sedoheptulose 7-phosphate isomerase: CDA09_18260.
Step 2: D-glycero-alpha-D-manno-Heptose 7-phosphate <=> D-glycero-alpha-D-manno-Heptose 1,7-bisphosphate. Reaction R09770. No gene is listed for this step.
Step 3: D-glycero-alpha-D-manno-Heptose 1,7-bisphosphate <=> D-glycero-alpha-D-manno-Heptose 1-phosphate. D-glycero-alpha-D-manno-Heptose 1,7-bisphosphate + H2O <=> D-glycero-alpha-D-manno-Heptose 1-phosphate + Orthophosphate (R09771, EC 3.1.3.83). Catalysed by D-glycero-D-manno-heptose 1,7-bisphosphate phosphatase: CDA09_04180.
Step 4: D-glycero-alpha-D-manno-Heptose 1-phosphate <=> GDP-D-glycero-alpha-D-manno-heptose. Reaction R09772. No gene is listed for this step.

## UDP-GalNAcA biosynthesis, UDP-GlcNAc => UDP-GalNAcA (module M01036, partly present)
Step 1: UDP-N-acetyl-alpha-D-glucosamine <=> UDP-N-acetyl-2-amino-2-deoxy-D-glucuronate. UDP-N-acetyl-alpha-D-glucosamine + 2 NAD+ + H2O <=> UDP-N-acetyl-2-amino-2-deoxy-D-glucuronate + 2 NADH + 2 H+ (R00421, EC 1.1.1.136). Catalysed by UDP-N-acetyl-D-glucosamine/UDP-N-acetyl-D-galactosamine dehydrogenase: CDA09_02870.
Step 2: UDP-N-acetyl-2-amino-2-deoxy-D-glucuronate <=> UDP-N-acetyl-D-galactosaminuronic acid. Reaction R08706. No gene is listed for this step.
Step 3: From the substrate of step 1: UDP-N-acetyl-alpha-D-glucosamine <=> UDP-N-acetyl-D-galactosamine. Reaction R00418. No gene is listed for this step.
Step 4: UDP-N-acetyl-D-galactosamine <=> UDP-N-acetyl-D-galactosaminuronic acid. UDP-N-acetyl-D-galactosamine + 2 NAD+ + H2O <=> UDP-N-acetyl-D-galactosaminuronic acid + 2 NADH + 2 H+ (R06894, EC 1.1.1.-). Catalysed by UDP-N-acetyl-D-glucosamine/UDP-N-acetyl-D-galactosamine dehydrogenase: CDA09_02870.

## UDP-QuiNAc biosynthesis, UDP-GlcNAc => UDP-QuiNAc (module M01009, partly present)
Step 1: UDP-N-acetyl-alpha-D-glucosamine <=> UDP-2-acetamido-4-dehydro-2,6-dideoxyglucose. Reaction R10266. No gene is listed for this step.
Step 2: UDP-2-acetamido-4-dehydro-2,6-dideoxyglucose <=> UDP-2-acetamido-2,6-dideoxy-alpha-D-glucose. UDP-2-acetamido-4-dehydro-2,6-dideoxyglucose + NADPH + H+ <=> UDP-2-acetamido-2,6-dideoxy-alpha-D-glucose + NADP+ (R12556, EC 1.1.1.426). Catalysed by UDP-N-acetyl-alpha-D-quinovosamine dehydrogenase: CDA09_18355. Alternatively: UDP-2-acetamido-4-dehydro-2,6-dideoxyglucose + NADH + H+ <=> UDP-2-acetamido-2,6-dideoxy-alpha-D-glucose + NAD+ (R12760, EC 1.1.1.426). Catalysed by UDP-N-acetyl-alpha-D-quinovosamine dehydrogenase: CDA09_18355.

## UDP-MurNAc biosynthesis, anhMurNAc => UDP-MurNAc (module M00996, partly present)
Step 1: 1,6-Anhydro-N-acetyl-beta-muramate <=> N-Acetylmuramic acid 6-phosphate. Reaction R12755. No gene is listed for this step.
Step 2: N-Acetylmuramic acid 6-phosphate <=> N-Acetylmuramate. Reaction R11785. No gene is listed for this step.
Step 3: N-Acetylmuramate <=> N-Acetylmuramic acid alpha-1-phosphate. N-Acetylmuramate + ATP <=> N-Acetylmuramic acid alpha-1-phosphate + ADP (R11024, EC 2.7.1.221). Catalysed by N-acetylmuramate 1-kinase: CDA09_05030.
Step 4: N-Acetylmuramic acid alpha-1-phosphate <=> UDP-N-acetylmuramate. N-Acetylmuramic acid alpha-1-phosphate + UTP <=> UDP-N-acetylmuramate + Diphosphate (R11025, EC 2.7.7.99). Catalysed by N-acetyl-alpha-D-muramate 1-phosphate uridylyltransferase: CDA09_05025.

## Further reactions
* 3-Oxopropanoate <=> 3-Hydroxypropanoate. 3-Hydroxypropanoate + NADP+ <=> 3-Oxopropanoate + NADPH + H+ (R09289, EC 1.1.1.-). Catalysed by 3-hydroxypropanoate dehydrogenase: CDA09_20470.
* 3-Hydroxypropionyl-CoA <=> Propenoyl-CoA. 3-Hydroxypropionyl-CoA <=> Propenoyl-CoA + H2O (R03045, EC 4.2.1.17). Catalysed by enoyl-CoA hydratase: CDA09_04205, CDA09_09380, CDA09_11795; 3-hydroxyacyl-CoA dehydrogenase / enoyl-CoA hydratase / 3-hydroxybutyryl-CoA epimerase: CDA09_09520, CDA09_20530.
* Propenoyl-CoA <=> Propanoyl-CoA. Propanoyl-CoA + NADP+ <=> Propenoyl-CoA + NADPH + H+ (R00919, EC 1.3.1.-). Catalysed by acrylyl-CoA reductase (NADPH): CDA09_02905.
* 3-Oxo-OPC8-CoA <=> OPC6-CoA. OPC6-CoA + Acetyl-CoA <=> CoA + 3-Oxo-OPC8-CoA (R07891, EC 2.3.1.16). Catalysed by acetyl-CoA acyltransferase: CDA09_08790, CDA09_13600, CDA09_20510.
* 3-Oxo-OPC6-CoA <=> OPC4-CoA. OPC4-CoA + Acetyl-CoA <=> CoA + 3-Oxo-OPC6-CoA (R07895, EC 2.3.1.16). Catalysed by acetyl-CoA acyltransferase: CDA09_08790, CDA09_13600, CDA09_20510.
* 3-Oxo-OPC4-CoA <=> (+)-7-Isojasmonic acid CoA. (+)-7-Isojasmonic acid CoA + Acetyl-CoA <=> CoA + 3-Oxo-OPC4-CoA (R07899, EC 2.3.1.16). Catalysed by acetyl-CoA acyltransferase: CDA09_08790, CDA09_13600, CDA09_20510.
* 2-Oxoglutarate + Acetyl-CoA <=> (R)-2-Hydroxybutane-1,2,4-tricarboxylate. Acetyl-CoA + H2O + 2-Oxoglutarate <=> (R)-2-Hydroxybutane-1,2,4-tricarboxylate + CoA (R00271, EC 2.3.3.14). Catalysed by homocitrate synthase NifV: nifV (CDA09_08305).
* Acetoacetyl-CoA <=> (R)-3-Hydroxybutanoyl-CoA. (R)-3-Hydroxybutanoyl-CoA + NADP+ <=> Acetoacetyl-CoA + NADPH + H+ (R01977, EC 1.1.1.36). Catalysed by acetoacetyl-CoA reductase: CDA09_16575, CDA09_16580.
* (R)-3-Hydroxybutanoyl-CoA <=> Crotonoyl-CoA. (R)-3-Hydroxybutanoyl-CoA <=> Crotonoyl-CoA + H2O (R03027, EC 4.2.1.55). Catalysed by 3-hydroxybutyryl-CoA dehydratase: CDA09_03280.
* 2-Oxoglutarate <=> L-Glutamate. L-Glutamate + NADP+ + H2O <=> 2-Oxoglutarate + Ammonia + NADPH + H+ (R00248, EC 1.4.1.13, 1.4.1.4). Catalysed by glutamate dehydrogenase (NADP+): CDA09_19785; glutamate synthase (NADPH) large chain: CDA09_20310; glutamate synthase (NADPH) small chain: gltD (CDA09_20305).
* Geranylgeranyl diphosphate <=> Prephytoene diphosphate. 2 Geranylgeranyl diphosphate <=> Diphosphate + Prephytoene diphosphate (R02065, EC 2.5.1.32). Catalysed by 15-cis-phytoene synthase: hpnD (CDA09_14445).
* Prephytoene diphosphate <=> 15-cis-Phytoene. Prephytoene diphosphate <=> Diphosphate + 15-cis-Phytoene (R04218, EC 2.5.1.32). Catalysed by 15-cis-phytoene synthase: hpnD.
* trans-Anhydromevalonate 5-phosphate <=> Isopentenyl phosphate. trans-Anhydromevalonate 5-phosphate <=> Isopentenyl phosphate + CO2 (R12895, EC 4.1.1.126). Catalysed by flavin prenyltransferase: CDA09_14625, CDA09_22240.
* 2-Succinylbenzoyl-CoA <=> 1,4-Dihydroxy-2-naphthoyl-CoA. 2-Succinylbenzoyl-CoA <=> 1,4-Dihydroxy-2-naphthoyl-CoA + H2O (R07263, EC 4.1.3.36). Catalysed by naphthoate synthase: CDA09_09985.
* L-2-Aminoadipate 6-semialdehyde <=> L-2-Aminoadipate (R13037). Catalysed by L-aminoadipate-semialdehyde dehydrogenase: CDA09_12345.
* D-Glycerate <=> 2-Phospho-D-glycerate. D-Glycerate + ATP <=> 2-Phospho-D-glycerate + ADP (R08572, EC 2.7.1.165). Catalysed by glycerate 2-kinase: CDA09_06445.
* alpha-D-Glucose 6-phosphate <=> beta-D-Glucose 6-phosphate (R02739, EC 5.1.3.15, 5.3.1.9). Catalysed by glucose-6-phosphate 1-epimerase: CDA09_14505; glucose-6-phosphate isomerase: CDA09_08715.
* D-Ribulose 1,5-bisphosphate <=> 2-Phosphoglycolate + 3-Phospho-D-glycerate. D-Ribulose 1,5-bisphosphate + Oxygen <=> 3-Phospho-D-glycerate + 2-Phosphoglycolate (R03140, EC 4.1.1.39). Catalysed by ribulose-bisphosphate carboxylase large chain: rbcL; ribulose-bisphosphate carboxylase small chain: CDA09_11570.
* 2-Phosphoglycolate <=> Glycolate. 2-Phosphoglycolate + H2O <=> Glycolate + Orthophosphate (R01334, EC 3.1.3.18). Catalysed by phosphoglycolate phosphatase: CDA09_11820, CDA09_15325, CDA09_17980.
* Glycolate + Oxygen <=> Glyoxylate + Hydrogen peroxide (R00475, EC 1.1.3.15). Catalysed by glycolate dehydrogenase FAD-linked subunit: CDA09_03000; glycolate dehydrogenase FAD-binding subunit: CDA09_03005; glycolate dehydrogenase iron-sulfur subunit: CDA09_03010.
* Uridine <=> alpha-D-Ribose 1-phosphate. Uridine + Orthophosphate <=> Uracil + alpha-D-Ribose 1-phosphate (R01876, EC 2.4.2.2). Catalysed by purine/pyrimidine-nucleoside phosphorylase: CDA09_06020.
* D-Ribulose 1-phosphate <=> Glycerone phosphate. D-Ribulose 1-phosphate <=> Glycerone phosphate + Glycolaldehyde (R12696, EC 4.1.2.17). Catalysed by L-fuculose-phosphate aldolase: CDA09_19235.
* 1,4-Dihydroxy-2-naphthoate + all-trans-Polyprenyl diphosphate <=> Demethylmenaquinol. all-trans-Polyprenyl diphosphate + 1,4-Dihydroxy-2-naphthoate <=> Demethylmenaquinol + Diphosphate + CO2 (R10757, EC 2.5.1.74). Catalysed by 1,4-dihydroxy-2-naphthoate polyprenyltransferase: CDA09_02460.
* Demethylmenaquinol <=> Menaquinol. Demethylmenaquinol + S-Adenosyl-L-methionine <=> Menaquinol + S-Adenosyl-L-homocysteine (R09736, EC 2.1.1.163). Catalysed by demethylmenaquinone methyltransferase / 2-methoxy-6-polyprenyl-1,4-benzoquinol methylase: CDA09_00515.
* trans-Cinnamate <=> cis-3-(3-Carboxyethenyl)-3,5-cyclohexadiene-1,2-diol. trans-Cinnamate + Oxygen + NADH + H+ <=> cis-3-(3-Carboxyethenyl)-3,5-cyclohexadiene-1,2-diol + NAD+ (R06783, EC 1.14.12.19). Catalysed by 3-phenylpropionate/trans-cinnamate dioxygenase ferredoxin reductase component: CDA09_13635; 3-phenylpropionate/trans-cinnamate dioxygenase ferredoxin component: CDA09_14785.
* trans-3-Hydroxycinnamate <=> trans-2,3-Dihydroxycinnamate. trans-3-Hydroxycinnamate + Oxygen + NADH + H+ <=> trans-2,3-Dihydroxycinnamate + H2O + NAD+ (R06787, EC 1.14.13.127). Catalysed by 3-(3-hydroxy-phenyl)propionate hydroxylase: CDA09_08820, CDA09_21010.
* Coproporphyrin III <=> Fe-coproporphyrin III. Fe-coproporphyrin III + 2 H+ <=> Coproporphyrin III + Fe2+ (R11329, EC 4.99.1.9). Catalysed by protoporphyrin/coproporphyrin ferrochelatase: CDA09_16335.
* Pyruvate <=> L-Alanine. L-Alanine + 2-Oxoglutarate <=> Pyruvate + L-Glutamate (R00258, EC 2.6.1.2). Catalysed by alanine-synthesizing transaminase: CDA09_15810.
* CO2 <=> Formylmethanofuran. Formylmethanofuran + 2 Oxidized ferredoxin + H2O <=> Methanofuran + 2 Reduced ferredoxin + CO2 + 2 H+ (R03015, EC 1.2.7.12). Catalysed by formylmethanofuran dehydrogenase subunit A: CDA09_11520; formylmethanofuran dehydrogenase subunit B: CDA09_11515; formylmethanofuran dehydrogenase subunit C: CDA09_11530.
* 5-Formyl-5,6,7,8-tetrahydromethanopterin <=> 5,10-Methenyltetrahydromethanopterin. 5,10-Methenyltetrahydromethanopterin + H2O <=> 5-Formyl-5,6,7,8-tetrahydromethanopterin + H+ (R03464, EC 3.5.4.27). Catalysed by methenyltetrahydromethanopterin cyclohydrolase: CDA09_11315.
* Anthraniloyl-CoA <=> 2-Methylquinolin-4-ol. Anthraniloyl-CoA + 2 Malonyl-CoA <=> 2-Methylquinolin-4-ol + 3 CO2 + 3 CoA (R12049, EC 2.3.1.-). Catalysed by acyl carrier protein: CDA09_10800, CDA09_13365, CDA09_15280, CDA09_17740.
* Indoleglycerol phosphate <=> Indole. Indoleglycerol phosphate <=> Indole + D-Glyceraldehyde 3-phosphate (R02340, EC 4.2.1.20). Catalysed by tryptophan synthase alpha chain: CDA09_16420; tryptophan synthase beta chain: trpB; tryptophan synthase beta chain: CDA09_03910.
* Nitrogen <=> Ammonia. 16 ATP + Nitrogen + 8 Reduced ferredoxin + 8 H+ + 16 H2O <=> 16 Orthophosphate + 16 ADP + 8 Oxidized ferredoxin + 2 Ammonia + Hydrogen (R05185, EC 1.18.6.1). Catalysed by nitrogenase molybdenum-iron protein alpha chain: nifD (CDA09_08380); nitrogenase iron protein NifH: nifH (CDA09_08375); nitrogenase molybdenum-iron protein beta chain: nifK (CDA09_08385).
* Acetate <=> Acetyl-CoA. ATP + Acetate + CoA <=> AMP + Diphosphate + Acetyl-CoA (R00235, EC 6.2.1.1). Catalysed by acetyl-CoA synthetase: CDA09_04585, acs (CDA09_08930), CDA09_19330.
* 2-Aminomuconate semialdehyde <=> 2-Aminomuconate. 2-Aminomuconate semialdehyde + NAD+ + H2O <=> 2-Aminomuconate + H+ + NADH (R03889, EC 1.2.1.32). Catalysed by aminomuconate-semialdehyde/2-hydroxymuconate-6-semialdehyde dehydrogenase: CDA09_10315, CDA09_10435.
* CO2 <=> CO. CO + H2O + 2 Oxidized ferredoxin <=> CO2 + 2 Reduced ferredoxin + 2 H+ (R07157, EC 1.2.7.4). Catalysed by anaerobic carbon-monoxide dehydrogenase iron sulfur subunit: CDA09_08010.
* 5,10-Methylenetetrahydrofolate <=> 5-Methyltetrahydrofolate. 5-Methyltetrahydrofolate + NAD+ <=> 5,10-Methylenetetrahydrofolate + NADH + H+ (R07168, EC 1.5.1.54). Catalysed by methylenetetrahydrofolate reductase (NADH): metF (CDA09_02375), CDA09_11130.
* Thiamin monophosphate <=> Thiamine. Thiamin monophosphate + H2O <=> Thiamine + Orthophosphate (R02135, EC 3.1.3.1, 3.1.3.100). Catalysed by alkaline phosphatase: CDA09_06340; ribosome biogenesis GTPase / thiamine phosphate phosphatase: rsgA (CDA09_15950).
* 2-trans,6-trans-Farnesal <=> Farnesoic acid. 2-trans,6-trans-Farnesal + NAD+ + H2O <=> Farnesoic acid + NADH + H+ (R08146, EC 1.2.1.3). Catalysed by aldehyde dehydrogenase (NAD+): CDA09_06605, CDA09_09115.
* 5,6-Dihydrouracil <=> 3-Ureidopropionate. 5,6-Dihydrouracil + H2O <=> 3-Ureidopropionate (R02269, EC 3.5.2.2). Catalysed by dihydropyrimidinase: hydA (CDA09_08690).
* (R)-5,6-Dihydrothymine <=> (R)-3-Ureidoisobutyrate. (R)-5,6-Dihydrothymine + H2O <=> (R)-3-Ureidoisobutyrate (R03055, EC 3.5.2.2). Catalysed by dihydropyrimidinase: hydA.
* Maleamate <=> Maleic acid. Maleic acid + Ammonia <=> Maleamate + H2O (R03540, EC 3.5.1.107). Catalysed by maleamate amidohydrolase: CDA09_08595, CDA09_08620.
* Maleic acid <=> Fumarate (R01087, EC 5.2.1.1). Catalysed by maleate isomerase: CDA09_08670.
* L-Threonine <=> 2-Oxobutanoate. L-Threonine <=> 2-Oxobutanoate + Ammonia (R00996, EC 4.3.1.19). Catalysed by threonine dehydratase: ilvA, CDA09_21255.
* S-Adenosyl-L-homocysteine <=> S-Ribosyl-L-homocysteine. S-Adenosyl-L-homocysteine + H2O <=> S-Ribosyl-L-homocysteine + Adenine (R00194, EC 3.2.2.9). Catalysed by adenosylhomocysteine nucleosidase: CDA09_19690.
* 7,8-Dihydroneopterin 3'-triphosphate <=> 6-Pyruvoyltetrahydropterin. 7,8-Dihydroneopterin 3'-triphosphate <=> 6-Pyruvoyltetrahydropterin + Triphosphate (R04286, EC 4.2.3.12). Catalysed by 6-pyruvoyltetrahydropterin/6-carboxytetrahydropterin synthase: queD.
* (2R)-O-Phospho-3-sulfolactate <=> (2R)-3-Sulfolactate. (2R)-O-Phospho-3-sulfolactate + H2O <=> (2R)-3-Sulfolactate + Orthophosphate (R05789, EC 3.1.3.71). Catalysed by 2-phosphosulfolactate phosphatase: CDA09_11720.
* (2R)-3-Sulfolactate <=> 3-Sulfopyruvate. (2R)-3-Sulfolactate + NAD+ <=> 3-Sulfopyruvate + NADH + H+ (R07136, EC 1.1.1.37). Catalysed by malate dehydrogenase: CDA09_13230.
* L-Arginine <=> L-Ornithine + Urea. L-Arginine + H2O <=> L-Ornithine + Urea (R00551, EC 3.5.3.1). Catalysed by arginase: rocF (CDA09_07925).
* D-Glyceraldehyde <=> D-Glycerate. D-Glyceraldehyde + H2O + Oxidized ferredoxin <=> D-Glycerate + H+ + Reduced ferredoxin (R08571, EC 1.2.7.5). Catalysed by aldehyde:ferredoxin oxidoreductase: CDA09_08015, CDA09_15680.
* Propanoyl-CoA <=> Propenoyl-CoA. Electron-transferring flavoprotein + Propanoyl-CoA <=> Reduced electron-transferring flavoprotein + Propenoyl-CoA (R04432, EC 1.3.8.1). Catalysed by butyryl-CoA dehydrogenase: CDA09_02270.
* 3-Oxopropanoate <=> Acetyl-CoA. 3-Oxopropanoate + CoA + NAD+ <=> Acetyl-CoA + CO2 + NADH + H+ (R00705, EC 1.2.1.18, 1.2.1.27). Catalysed by malonate-semialdehyde dehydrogenase (acetylating) / methylmalonate-semialdehyde dehydrogenase: mmsA (CDA09_01770).
* 3-Oxopropanoate <=> Acetyl-CoA. 3-Oxopropanoate + CoA + NADP+ <=> Acetyl-CoA + CO2 + NADPH + H+ (R00706, EC 1.2.1.18). Catalysed by malonate-semialdehyde dehydrogenase (acetylating) / methylmalonate-semialdehyde dehydrogenase: mmsA.
* Trimethylamine <=> 2-(Methylthio)ethanesulfonate. Trimethylamine + Coenzyme M <=> 2-(Methylthio)ethanesulfonate + Dimethylamine (R09124, EC 2.1.1.250). Catalysed by trimethylamine---corrinoid protein Co-methyltransferase: CDA09_10875, CDA09_11025.
* Acetoacetate <=> (R)-3-Hydroxybutanoate. (R)-3-Hydroxybutanoate + NAD+ <=> Acetoacetate + NADH + H+ (R01361, EC 1.1.1.30). Catalysed by 3-hydroxybutyrate dehydrogenase: CDA09_16630.
* 3-Aminopropanal <=> beta-Alanine. 3-Aminopropanal + NAD+ + H2O <=> beta-Alanine + NADH + H+ (R00904, EC 1.2.1.3). Catalysed by aldehyde dehydrogenase (NAD+): CDA09_06605, CDA09_09115.
* 8-Amino-7-(carboxyamino)nonanoate <=> Dethiobiotin. 8-Amino-7-(carboxyamino)nonanoate + ATP <=> Dethiobiotin + ADP + Orthophosphate (R12934, EC 6.3.3.3). Catalysed by dethiobiotin synthetase: bioD.
* CDP-4-dehydro-6-deoxy-D-glucose <=> CDP-4-dehydro-3,6-dideoxy-D-glucose. CDP-4-dehydro-3,6-dideoxy-D-glucose + NAD+ + H2O <=> CDP-4-dehydro-6-deoxy-D-glucose + NADH + H+ (R03391, EC 1.17.1.1). Catalysed by CDP-4-dehydro-6-deoxyglucose reductase, E3: CDA09_18800.
* CDP-4-dehydro-6-deoxy-D-glucose <=> CDP-4-dehydro-3,6-dideoxy-D-glucose. CDP-4-dehydro-3,6-dideoxy-D-glucose + NADP+ + H2O <=> CDP-4-dehydro-6-deoxy-D-glucose + NADPH + H+ (R03392, EC 1.17.1.1). Catalysed by CDP-4-dehydro-6-deoxyglucose reductase, E3: CDA09_18800.
* S-Adenosyl-L-homocysteine <=> L-Homocysteine. S-Adenosyl-L-homocysteine + H2O <=> Adenosine + L-Homocysteine (R00192, EC 3.13.2.1). Catalysed by adenosylhomocysteinase: CDA09_02380.
* 1D-myo-Inositol 3-phosphate <=> myo-Inositol. 1D-myo-Inositol 3-phosphate + H2O <=> myo-Inositol + Orthophosphate (R01187, EC 3.1.3.25). Catalysed by myo-inositol-1(or 4)-monophosphatase: CDA09_05175, CDA09_14990.
* L-Arginine <=> Agmatine. L-Arginine <=> Agmatine + CO2 (R00566, EC 4.1.1.19). Catalysed by arginine decarboxylase: CDA09_03820.
* N4-Acetylaminobutanal <=> 4-Acetamidobutanoate. N4-Acetylaminobutanal + NAD+ + H2O <=> 4-Acetamidobutanoate + NADH + H+ (R05050, EC 1.2.1.3). Catalysed by aldehyde dehydrogenase (NAD+): CDA09_06605, CDA09_09115.
* gamma-Glutamyl-gamma-aminobutyraldehyde <=> 4-(L-gamma-Glutamylamino)butanoate. gamma-Glutamyl-gamma-aminobutyraldehyde + NAD+ + H2O <=> 4-(L-gamma-Glutamylamino)butanoate + NADH + H+ (R07417, EC 1.2.1.99). Catalysed by 4-(gamma-glutamylamino)butanal dehydrogenase: CDA09_11080.
* gamma-Glutamyl-gamma-aminobutyraldehyde <=> 4-(L-gamma-Glutamylamino)butanoate. gamma-Glutamyl-gamma-aminobutyraldehyde + NADP+ + H2O <=> 4-(L-gamma-Glutamylamino)butanoate + NADPH + H+ (R07418, EC 1.2.1.99). Catalysed by 4-(gamma-glutamylamino)butanal dehydrogenase: CDA09_11080.
* (S)-Malate <=> Pyruvate + CO2. (S)-Malate + NADP+ <=> Pyruvate + CO2 + NADPH + H+ (R00216, EC 1.1.1.40). Catalysed by malate dehydrogenase (oxaloacetate-decarboxylating)(NADP+): CDA09_02735, CDA09_03760.
* UDP-alpha-D-galactose <=> UDP-glucose. UDP-glucose <=> UDP-alpha-D-galactose (R00291, EC 5.1.3.2). Catalysed by UDP-glucose 4-epimerase: CDA09_01525.
* 1-Acyl-sn-glycerol 3-phosphate <=> Phosphatidate. Phosphatidate + CoA <=> 1-Acyl-sn-glycerol 3-phosphate + Acyl-CoA (R02241, EC 2.3.1.51). Catalysed by 1-acyl-sn-glycerol-3-phosphate acyltransferase: CDA09_04185, CDA09_18335.
* 2,5-Dioxopentanoate <=> 2-Oxoglutarate. 2,5-Dioxopentanoate + NADP+ + H2O <=> 2-Oxoglutarate + NADPH + H+ (R00264, EC 1.2.1.3). Catalysed by aldehyde dehydrogenase (NAD+): CDA09_06605, CDA09_09115.
* Prephenate <=> L-Arogenate. Oxaloacetate + L-Arogenate <=> L-Aspartate + Prephenate (R01731, EC 2.6.1.57). Catalysed by aromatic-amino-acid transaminase: CDA09_04700, CDA09_15350.
* Toluene <=> Benzyl alcohol. Benzyl alcohol + 2 Oxidized ferredoxin + H2O <=> Toluene + Oxygen + 2 Reduced ferredoxin + 2 H+ (R02550, EC 1.14.13.-). Catalysed by toluene monooxygenase system protein A: CDA09_10195; toluene monooxygenase system protein B: CDA09_10200; toluene monooxygenase system ferredoxin subunit: CDA09_10205; toluene monooxygenase system protein D: CDA09_10210; toluene monooxygenase system protein E: CDA09_10215; toluene monooxygenase electron transfer component: CDA09_10220.
* Siroheme <=> 12,18-Didecarboxysiroheme. Siroheme <=> 12,18-Didecarboxysiroheme + 2 CO2 (R12000, EC 4.1.1.111). Catalysed by siroheme decarboxylase: CDA09_17490, CDA09_17495, CDA09_17500.
* L-Arogenate <=> L-Phenylalanine. L-Arogenate <=> L-Phenylalanine + H2O + CO2 (R00691, EC 4.2.1.51). Catalysed by chorismate mutase / prephenate dehydratase: pheA.
* Nitrate <=> Nitrite. Nitrate + Hydroquinone <=> Nitrite + Quinone + H2O (R09497, EC 1.7.5.1). Catalysed by nitrate reductase / nitrite oxidoreductase, alpha subunit: CDA09_07275; nitrate reductase / nitrite oxidoreductase, beta subunit: narH; nitrate reductase gamma subunit: narI.
* D-Glucose 1-phosphate <=> D-Glucose 6-phosphate (R08639, EC 5.4.2.2). Catalysed by phosphomannomutase / phosphoglucomutase: CDA09_05385.
* Thiosulfate <=> Tetrathionate. 2 Thiosulfate + 2 Ferricytochrome c <=> Tetrathionate + 2 Ferrocytochrome c (R00029, EC 1.8.2.2). Catalysed by thiosulfate dehydrogenase: CDA09_22315.
* Hexadecanoic acid <=> Palmitoyl-CoA. ATP + Hexadecanoic acid + CoA <=> AMP + Palmitoyl-CoA + Diphosphate (R01280, EC 6.2.1.3). Catalysed by long-chain-fatty-acid---CoA ligase: CDA09_09205, CDA09_09885, CDA09_16495, CDA09_19740.
